Chlorocyclohexane and chlorobenzene degradation in Corynebacterium jeikeium K411
Subsystem of 306537.10 (emmamglass/PATHGENN), a genome-scale metabolic model of Corynebacterium jeikeium K411. It holds 6 reactions and 2 genes.
The model file names no subsystems; reactions are grouped by the subsystem or pathway that their identifiers have in BiGG, VMH, KEGG or MetaCyc, so a group may be only a fragment of its pathway.
Identifiers like rpon:G3256_01005 are KEGG genes, often of other species, which seem to stand in for this genome's matching genes.

- Chloroacetic acid + H2O <=> Cl- + Glycolate + H+ in the cytosol. Chloroacetic acid halidohydrolase (EC 3.8.1.2, 3.8.1.3), encoded by rpon:G3256_01005.
- trans-4-Carboxymethylenebut-2-en-4-olide + H2O <=> Maleylacetate + H+ in the cytosol. 4-carboxymethylenebut-2-en-4-olide lactonohydrolase (EC 3.1.1.45), encoded by llu:AKJ09_01258.
- 4-Carboxymethylenebut-2-en-4-olide + H2O <=> H+ + Maleylacetate in the cytosol. 4-Carboxymethylenebut-2-en-4-olide lactonohydrolase (EC 3.1.1.45), encoded by llu:AKJ09_01258.
- 2,5-Dichloro-carboxymethylenebut-2-en-4-olide + H2O => 2,5-Dichloro-4-oxohex-2-enedioate + H+ in the cytosol. 4-carboxymethylenebut-2-en-4-olide lactonohydrolase (EC 3.1.1.45), encoded by llu:AKJ09_01258.
- 2,3,5-Trichlorodienelactone + H2O => 2,3,5-Trichloromaleylacetate + H+ in the cytosol. 2,3,5-trichlorodienelactone lactonohydrolase (EC 3.1.1.45), encoded by llu:AKJ09_01258.
- Protoanemonin + H2O <=> cis-Acetylacrylate + H+ in the cytosol. Protoanemonin lactonohydrolase (EC 3.1.1.45), encoded by llu:AKJ09_01258.

Genes: rpon:G3256_01005, llu:AKJ09_01258